AGORA2 Campylobacter coli H8: Flavonoid, isoflavonoid, and polyphenol metabolism
Organism: Campylobacter coli H8
15 reactions and 9 genes.

reaction | equation | compartment | EC | gene rule | PMID
Gamma-Coniceine reductase | gamma-Coniceine + Nicotinamide adenine dinucleotide phosphate - reduced ⇌ Coniine + Nicotinamide adenine dinucleotide phosphate | cytosol | - | WP_002843261.1 | -
hydroxycinnamoyl-CoA:anthocyanidin 3,5-diglucoside 5-O-glucoside-6-O-hydroxycinnamoyltransferase | Caffeoyl-CoA + Pelargonidin 3,5-di-beta-D-glucoside ⇌ Coenzyme A + proton + Pelargonidin 3-glucoside 5-caffeoylglucoside | cytosol | - | CCO93_RS02285 | -
hydroxycinnamoyl-CoA:anthocyanidin 3,5-diglucoside 5-O-glucoside-6-O-hydroxycinnamoyltransferase | Caffeoyl-CoA + Delphinidin 3,5-diglucoside ⇌ Coenzyme A + Delphinidin 3-glucoside 5-caffoyl-glucoside + proton | cytosol | - | CCO93_RS02285 | -
hydroxycinnamoyl-CoA:anthocyanidin 3,5-diglucoside 5-O-glucoside-6-O-hydroxycinnamoyltransferase | 4-coumaroyl-CoA(4-) + Pelargonidin 3,5-di-beta-D-glucoside ⇌ Pelargonidin 3-O-beta-D-glucoside 5-O-(6-coumaroyl-beta-D-glucoside) + Coenzyme A | cytosol | - | CCO93_RS02285 | -
hydroxycinnamoyl-CoA:anthocyanidin 3,5-diglucoside 5-O-glucoside-6-O-hydroxycinnamoyltransferase | 4-coumaroyl-CoA(4-) + Delphinidin 3,5-diglucoside ⇌ Delphinidin 3-O-beta-D-glucoside 5-O-(6-coumaroyl-beta-D-glucoside) + Coenzyme A | cytosol | - | CCO93_RS02285 | -
hydroxycinnamoyl-CoA:anthocyanidin 3,5-diglucoside 5-O-glucoside-6-O-hydroxycinnamoyltransferase | Caffeoyl-CoA + Cyanin ⇌ Cyanidin 3-glucoside 5-caffeoylglucoside + Coenzyme A + proton | cytosol | - | CCO93_RS02285 | -
hydroxycinnamoyl-CoA:anthocyanidin 3,5-diglucoside 5-O-glucoside-6-O-hydroxycinnamoyltransferase | 4-coumaroyl-CoA(4-) + Cyanin ⇌ Cyanidin 3-O-beta-D-glucoside 5-O-(6-coumaroyl-beta-D-glucoside) + Coenzyme A | cytosol | - | CCO93_RS02285 | -
Malonyl-CoA:anthranilate N-malonyltransferase | anthranilate + Malonyl-CoA ⇌ Coenzyme A + N-Malonylanthranilate | cytosol | - | CCO93_RS01375 | -
S-adenosyl-L-methionine:16-methoxy-2,3-dihydro-3-hydroxytabersonine N-methyltransferase | 16-Methoxy-2,3-dihydro-3-hydroxytabersonine + S-Adenosyl-L-methionine ⇌ S-Adenosyl-L-homocysteine + Deacetoxyvindoline + proton | cytosol | - | CCO93_RS05495 or WP_002783229.1 | -
S-Adenosyl-L-methionine:5,7,4-trihydroxyflavone 4-O-methyltransferase | S-Adenosyl-L-methionine + Apigenin ⇌ Acacetin + S-Adenosyl-L-homocysteine + proton | cytosol | - | CCO93_RS01900 | -
(R)-mandelate:NAD+ 2-oxidoreductase | Nicotinamide adenine dinucleotide + (R)-Mandelate ⇌ Benzoylformate + proton + Nicotinamide adenine dinucleotide - reduced | cytosol | - | WP_002804984.1 or CCO93_RS07820 | -
(R)-(+)-Citronellal:NAD+ Oxidoreductase | Water + Nicotinamide adenine dinucleotide + (R)-(+)-Citronellal ⇌ Citronellate + 2 proton + Nicotinamide adenine dinucleotide - reduced | cytosol | - | CCO93_RS07820 or WP_002804984.1 | -
(S)-(-)-Citronellal:NAD+ Oxidoreductase | Water + Nicotinamide adenine dinucleotide + (S)-3,7-Dimethyloct-6-enal ⇌ Citronellate + 2 proton + Nicotinamide adenine dinucleotide - reduced | cytosol | - | CCO93_RS07820 or WP_002804984.1 | -
violaxanthin-neoxanthin isomerase (epoxide-opening) | Violaxanthin ⇌ Neoxanthin | cytosol | - | WP_002781790.1 | -
violaxanthin-neoxanthin isomerase (epoxide-opening) | 9-cis-Neoxanthin ⇌ 9-cis-Violaxanthin | cytosol | - | WP_002781790.1 | -